Sterol Biosynthesis in an organism or community that the file does not name
Subsystem of SRR9219958.asm1 (Gibbons-Lab/2021_microbiome_course_data), a genome-scale metabolic model of an organism or community that the file does not name. It holds 7 reactions and 4 genes.
The model file names no subsystems; reactions are grouped by the subsystem or pathway that their identifiers have in BiGG, VMH, KEGG or MetaCyc, so a group may be only a fragment of its pathway.

1. Hydroxymethylglutaryl CoA reductase, EC 1.1.1.34
   CoA + R Mevalonate + 2 NADP+ ⇌ 2 H+ + Hydroxymethylglutaryl CoA + 2 NADPH  (cytosol)
   Genes: k141_75_9

2. Mevalonate kinase  atp, EC 2.7.1.36
   ATP + R Mevalonate → R 5 Phosphomevalonate + ADP + H+  (cytosol)
   Genes: k141_98_20 or k141_98_22

3. Phosphomevalonate kinase, EC 2.7.4.2
   R 5 Phosphomevalonate + ATP → R 5 Diphosphomevalonate + ADP  (cytosol)
   Genes: k141_98_20

4. Diphosphomevalonate decarboxylase, EC 4.1.1.33
   R 5 Diphosphomevalonate + ATP → ADP + CO2 + Isopentenyl diphosphate + Phosphate  (cytosol)
   Genes: k141_98_21

5. Mevalonate kinase  ctp, EC 2.7.1.36
   CTP + R Mevalonate → R 5 Phosphomevalonate + CDP + H+  (cytosol)
   Genes: k141_98_22

6. Mevalonate kinase  gtp, EC 2.7.1.36
   GTP + R Mevalonate → R 5 Phosphomevalonate + GDP + H+  (cytosol)
   Genes: k141_98_22

7. Mevalonate kinase  utp, EC 2.7.1.36
   R Mevalonate + UTP → R 5 Phosphomevalonate + H+ + UDP  (cytosol)
   Genes: k141_98_22

Genes: k141_98_21, k141_75_9, k141_98_20, k141_98_22